One subsystem of AGORA2 Salmonella enterica subsp enterica serovar Heidelberg str B182, a genome-scale metabolic model of Salmonella enterica subsp enterica serovar Heidelberg str B182, version 2.01: 24 reactions and 19 genes.

reaction | equation | compartment | EC | gene rule | PMID
oxidoreductase | 2-Octaprenyl-3-methyl-6-methoxy-1,4-benzoquinone + NADPH + O2 -> H2O + NADP+ + 2-Octaprenyl-3-methyl-5-hydroxy-6-methoxy-1,4-benzoquinone | cytosol | 1.14.13.- | 1160717.4.1458_16.peg | -
3-demethylubiquinone-9 3-o-methyltransferase | S-Adenosyl-L-methionine + 2-Octaprenyl-3-methyl-5-hydroxy-6-methoxy-1,4-benzoquinone <-> S-Adenosyl-L-homocysteine + Ubiquinone-8 | cytosol | 2.1.1.64 | 1160717.4.3087_11.peg or 1160717.4.3087_11.peg or 1160717.4.587_11.peg or 1160717.4.587_11.peg | -
S-adenosylmethione:2-demthylmenaquinone methyltransferase (menaquinone 8) | 2-Demethylmenaquinone 8 + S-Adenosyl-L-methionine <-> S-Adenosyl-L-homocysteine + H+ + Menaquinone 8 | cytosol | - | 1160717.4.78.peg | -
S-adenosylmethione:2-demthylmenaquinole methyltransferase (menaquinone 8) | 2-Demethylmenaquinol 8 + S-Adenosyl-L-methionine -> S-Adenosyl-L-homocysteine + H+ + Menaquinol 8 | cytosol | 2.1.1.163 | - | -
Chorismate pyruvate lyase | chorismate -> 4-hydroxybenzoate + Pyruvate | cytosol | 4.1.3.40 | 1160717.4.334_1.peg | -
Hydroxybenzoate octaprenyltransferase | 4-hydroxybenzoate + all-trans-Octaprenyl diphosphate -> 3-Octaprenyl-4-hydroxybenzoate + Diphosphate | cytosol | 2.5.1.39 | 1160717.4.335_4.peg | -
Octaprenyl-hydroxybenzoate decarboxylase | 3-Octaprenyl-4-hydroxybenzoate + H+ -> 2-Octaprenylphenol + CO2 | cytosol | 4.1.1.- | 1160717.4.86_6.peg | -
R04987 | 2-Octaprenylphenol + H+ + NADPH + O2 -> 2-Octaprenyl-6-hydroxyphenol + H2O + NADP+ | cytosol | 1.14.13.- | 1160717.4.3835.peg | -
2-octaprenyl-6-hydroxyphenol methylase | 2-Octaprenyl-6-hydroxyphenol + S-Adenosyl-L-methionine -> 2-Octaprenyl-6-methoxyphenol + S-Adenosyl-L-homocysteine + H+ | cytosol | 2.1.1.222, 2.1.1.64 | 1160717.4.3087_11.peg or 1160717.4.3087_11.peg or 1160717.4.587_11.peg or 1160717.4.587_11.peg | -
2-octaprenyl-6-methoxyphenol hydroxylase | 2-Octaprenyl-6-methoxyphenol + O2 -> 2-Octaprenyl-6-methoxy-1,4-benzoquinone + H2O | cytosol | 1.14.13.- | 1160717.4.3836.peg | -
2-octaprenyl-6-methoxyphenol hydroxylase (anaerobic) | 2-Octaprenyl-6-methoxyphenol + 2 ATP + 3 H2O + NAD+ -> 2-Octaprenyl-6-methoxy-1,4-benzoquinol + 2 ADP + 3 H+ + NADH + 2 phosphate | cytosol | 1.14.13.- | - | -
2-Octaprenyl-6-methoxy-benzoquinol methylase | 2-Octaprenyl-6-methoxy-1,4-benzoquinol + S-Adenosyl-L-methionine -> 2-Octaprenyl-3-methyl-6-methoxy- 1,4-benzoquinol + S-Adenosyl-L-homocysteine + H+ | cytosol | 2.1.1.201 | - | -
2-Octaprenyl-3-methyl-6-methoxy-1,4-benzoquinol hydroxylase (anaerobic) | 2-Octaprenyl-3-methyl-6-methoxy- 1,4-benzoquinol + 2 ATP + 3 H2O + NAD+ -> 2-Octaprenyl-3-methyl-5-hydroxy-6-methoxy-1,4-benzoquinol + 2 ADP + 3 H+ + NADH + 2 phosphate | cytosol | 1.14.13.- | - | -
3-Dimethylubiquinonol 3-methyltransferase | 2-Octaprenyl-3-methyl-5-hydroxy-6-methoxy-1,4-benzoquinol + S-Adenosyl-L-methionine -> S-Adenosyl-L-homocysteine + H+ + Ubiquinol-8 | cytosol | 2.1.1.64 | - | -
2-Octaprenylphenol hydroxylase (anaerobic) | 2-Octaprenylphenol + 2 ATP + 3 H2O + NAD+ -> 2-Octaprenyl-6-hydroxyphenol + 2 ADP + 3 H+ + NADH + 2 phosphate | cytosol | - | - | -
isochorismate synthase | chorismate <-> Isochorismate | cytosol | 5.4.99.6 | 1160717.4.3122.peg | -
2-succinyl-5-enolpyruvyl-6-hydroxy-3-cyclohexene-1-carboxylic-acid synthase | 2-Oxoglutarate + H+ + Isochorismate -> 2-Succinyl-5-enolpyruvyl-6-hydroxy-3-cyclohexene-1-carboxylate + CO2 | cytosol | 2.2.1.9 | 1160717.4.3121.peg | -
2-succinyl-6-hydroxy-2,4-cyclohexadiene-1-carboxylate synthase | 2-Succinyl-5-enolpyruvyl-6-hydroxy-3-cyclohexene-1-carboxylate -> 2-Succinyl-6-hydroxy-2,4-cyclohexadiene-1-carboxylate + Pyruvate | cytosol | 4.2.99.20 | 1160717.4.3120.peg | -
O-succinylbenzoate-CoA synthase | 2-Succinyl-6-hydroxy-2,4-cyclohexadiene-1-carboxylate -> H2O + o-Succinylbenzoate | cytosol | 4.2.1.- | 1160717.4.3118.peg | -
o-succinylbenzoate-CoA ligase | ATP + CoA + o-Succinylbenzoate -> AMP + Diphosphate + O-Succinylbenzoyl-CoA | cytosol | 6.2.1.26 | 1160717.4.3117.peg | -
1,4-dihydroxy-2-naphthoyl-CoA synthase | H+ + O-Succinylbenzoyl-CoA -> 1,4-Dihydroxy-2-naphthoyl-CoA + H2O | cytosol | - | SU5_RS15400 or SU5_RS19200 | -
1,4-dihydroxy-2-naphthoyl-CoA hydrolase | 1,4-Dihydroxy-2-naphthoyl-CoA + H2O -> CoA + 1,4-Dihydroxy-2-naphthoate + H+ | cytosol | - | 1160717.4.2131.peg | -
1,4-dihydroxy-2-naphthoate octaprenyltransferase | 1,4-Dihydroxy-2-naphthoate + all-trans-Octaprenyl diphosphate -> 2-Demethylmenaquinone 8 + CO2 + H+ + Diphosphate | cytosol | - | 1160717.4.198.peg | -
naphthoate synthase | O-Succinylbenzoyl-CoA -> CoA + 1,4-Dihydroxy-2-naphthoate | cytosol | 4.1.3.36 | 1160717.4.3119.peg | -

Subsystem: Ubiquinone and other terpenoid-quinone biosynthesis